Transport [erm, mm] in an organism or community that the file does not name
Subsystem of tarmodelspmobe2 (hongzhonglu/AlphaGEM), a genome-scale metabolic model of an organism or community that the file does not name. It holds 30 reactions.

1. phosphatidate (1-16:0, 2-16:1) transport, ER membrane-mitochondrial membrane
   phosphatidate (1-16:0, 2-16:1) [erm] ⇌ phosphatidate (1-16:0, 2-16:1) [mitochondrial membrane]

2. phosphatidate (1-16:1, 2-16:1) transport, ER membrane-mitochondrial membrane
   phosphatidate (1-16:1, 2-16:1) [erm] ⇌ phosphatidate (1-16:1, 2-16:1) [mitochondrial membrane]

3. phosphatidate (1-18:0, 2-16:1) transport, ER membrane-mitochondrial membrane
   phosphatidate (1-18:0, 2-16:1) [erm] ⇌ phosphatidate (1-18:0, 2-16:1) [mitochondrial membrane]

4. phosphatidate (1-18:1, 2-16:1) transport, ER membrane-mitochondrial membrane
   phosphatidate (1-18:1, 2-16:1) [erm] ⇌ phosphatidate (1-18:1, 2-16:1) [mitochondrial membrane]

5. phosphatidate (1-16:0, 2-18:1) transport, ER membrane-mitochondrial membrane
   phosphatidate (1-16:0, 2-18:1) [erm] ⇌ phosphatidate (1-16:0, 2-18:1) [mitochondrial membrane]

6. phosphatidate (1-16:1, 2-18:1) transport, ER membrane-mitochondrial membrane
   phosphatidate (1-16:1, 2-18:1) [erm] ⇌ phosphatidate (1-16:1, 2-18:1) [mitochondrial membrane]

7. phosphatidyl-L-serine (1-16:0, 2-16:1) transport, ER membrane-mitochondrial membrane
   phosphatidyl-L-serine (1-16:0, 2-16:1) [erm] ⇌ phosphatidyl-L-serine (1-16:0, 2-16:1) [mitochondrial membrane]

8. phosphatidyl-L-serine (1-16:1, 2-16:1) transport, ER membrane-mitochondrial membrane
   phosphatidyl-L-serine (1-16:1, 2-16:1) [erm] ⇌ phosphatidyl-L-serine (1-16:1, 2-16:1) [mitochondrial membrane]

9. phosphatidyl-L-serine (1-18:0, 2-16:1) transport, ER membrane-mitochondrial membrane
   phosphatidyl-L-serine (1-18:0, 2-16:1) [erm] ⇌ phosphatidyl-L-serine (1-18:0, 2-16:1) [mitochondrial membrane]

10. phosphatidyl-L-serine (1-18:1, 2-16:1) transport, ER membrane-mitochondrial membrane
   phosphatidyl-L-serine (1-18:1, 2-16:1) [erm] ⇌ phosphatidyl-L-serine (1-18:1, 2-16:1) [mitochondrial membrane]

11. phosphatidyl-L-serine (1-16:0, 2-18:1) transport, ER membrane-mitochondrial membrane
   phosphatidyl-L-serine (1-16:0, 2-18:1) [erm] ⇌ phosphatidyl-L-serine (1-16:0, 2-18:1) [mitochondrial membrane]

12. phosphatidyl-L-serine (1-16:1, 2-18:1) transport, ER membrane-mitochondrial membrane
   phosphatidyl-L-serine (1-16:1, 2-18:1) [erm] ⇌ phosphatidyl-L-serine (1-16:1, 2-18:1) [mitochondrial membrane]

13. phosphatidyl-L-serine (1-18:0, 2-18:1) transport, ER membrane-mitochondrial membrane
   phosphatidyl-L-serine (1-18:0, 2-18:1) [erm] ⇌ phosphatidyl-L-serine (1-18:0, 2-18:1) [mitochondrial membrane]

14. phosphatidyl-L-serine (1-18:1, 2-18:1) transport, ER membrane-mitochondrial membrane
   phosphatidyl-L-serine (1-18:1, 2-18:1) [erm] ⇌ phosphatidyl-L-serine (1-18:1, 2-18:1) [mitochondrial membrane]

15. phosphatidylethanolamine (1-16:0, 2-16:1) transport, mitochondrial membrane-ER membrane
   phosphatidylethanolamine (1-16:0, 2-16:1) [mitochondrial membrane] ⇌ phosphatidylethanolamine (1-16:0, 2-16:1) [erm]

16. phosphatidylethanolamine (1-16:1, 2-16:1) transport, mitochondrial membrane-ER membrane
   phosphatidylethanolamine (1-16:1, 2-16:1) [mitochondrial membrane] ⇌ phosphatidylethanolamine (1-16:1, 2-16:1) [erm]

17. phosphatidylethanolamine (1-18:0, 2-16:1) transport, mitochondrial membrane-ER membrane
   phosphatidylethanolamine (1-18:0, 2-16:1) [mitochondrial membrane] ⇌ phosphatidylethanolamine (1-18:0, 2-16:1) [erm]

18. phosphatidylethanolamine (1-18:1, 2-16:1) transport, mitochondrial membrane-ER membrane
   phosphatidylethanolamine (1-18:1, 2-16:1) [mitochondrial membrane] ⇌ phosphatidylethanolamine (1-18:1, 2-16:1) [erm]

19. phosphatidylethanolamine (1-16:0, 2-18:1) transport, mitochondrial membrane-ER membrane
   phosphatidylethanolamine (1-16:0, 2-18:1) [mitochondrial membrane] ⇌ phosphatidylethanolamine (1-16:0, 2-18:1) [erm]

20. phosphatidylethanolamine (1-16:1, 2-18:1) transport, mitochondrial membrane-ER membrane
   phosphatidylethanolamine (1-16:1, 2-18:1) [mitochondrial membrane] ⇌ phosphatidylethanolamine (1-16:1, 2-18:1) [erm]

21. phosphatidylethanolamine (1-18:0, 2-18:1) transport, mitochondrial membrane-ER membrane
   phosphatidylethanolamine (1-18:0, 2-18:1) [mitochondrial membrane] ⇌ phosphatidylethanolamine (1-18:0, 2-18:1) [erm]

22. phosphatidylethanolamine (1-18:1, 2-18:1) transport, mitochondrial membrane-ER membrane
   phosphatidylethanolamine (1-18:1, 2-18:1) [mitochondrial membrane] ⇌ phosphatidylethanolamine (1-18:1, 2-18:1) [erm]

23. phosphatidylcholine (1-16:0, 2-16:1) transport, ER membrane-mitochondrial membrane
   phosphatidylcholine (1-16:0, 2-16:1) [erm] ⇌ phosphatidylcholine (1-16:0, 2-16:1) [mitochondrial membrane]

24. phosphatidylcholine (1-16:1, 2-16:1) transport, ER membrane-mitochondrial membrane
   phosphatidylcholine (1-16:1, 2-16:1) [erm] ⇌ phosphatidylcholine (1-16:1, 2-16:1) [mitochondrial membrane]

25. phosphatidylcholine (1-18:0, 2-16:1) transport, ER membrane-mitochondrial membrane
   phosphatidylcholine (1-18:0, 2-16:1) [erm] ⇌ phosphatidylcholine (1-18:0, 2-16:1) [mitochondrial membrane]

26. phosphatidylcholine (1-18:1, 2-16:1) transport, ER membrane-mitochondrial membrane
   phosphatidylcholine (1-18:1, 2-16:1) [erm] ⇌ phosphatidylcholine (1-18:1, 2-16:1) [mitochondrial membrane]

27. phosphatidylcholine (1-16:0, 2-18:1) transport, ER membrane-mitochondrial membrane
   phosphatidylcholine (1-16:0, 2-18:1) [erm] ⇌ phosphatidylcholine (1-16:0, 2-18:1) [mitochondrial membrane]

28. phosphatidylcholine (1-16:1, 2-18:1) transport, ER membrane-mitochondrial membrane
   phosphatidylcholine (1-16:1, 2-18:1) [erm] ⇌ phosphatidylcholine (1-16:1, 2-18:1) [mitochondrial membrane]

29. phosphatidylcholine (1-18:0, 2-18:1) transport, ER membrane-mitochondrial membrane
   phosphatidylcholine (1-18:0, 2-18:1) [erm] ⇌ phosphatidylcholine (1-18:0, 2-18:1) [mitochondrial membrane]

30. phosphatidylcholine (1-18:1, 2-18:1) transport, ER membrane-mitochondrial membrane
   phosphatidylcholine (1-18:1, 2-18:1) [erm] ⇌ phosphatidylcholine (1-18:1, 2-18:1) [mitochondrial membrane]